pyrimidine deoxyribonucleotides de novo biosynthesis I in Phenylobacterium zucineum
Subsystem of Phenylobacterium-zucineum (paromita98/RECONSTRUCTION-OF-GENOME-SCALE-METABOLIC-MODEL), a genome-scale metabolic model of Phenylobacterium zucineum. It holds 50 reactions and 9 genes.

1. ATP phosphohydrolase (protein-secreting), EC 7.1.2.2, 3.6.3.14
   H2O + ATP => H+ + ADP + Phosphate  (cytosol)
   Genes: NC_011144_1_237959_239488 or NC_011144_1_3634554_3633058 or NC_011144_1_531468_532214 or NC_011144_1_542018_540570

2. NAD+ phosphohydrolase, EC 3.6.1.9, 3.6.1.19
   H2O + NAD => 2 H+ + AMP + Nicotinamide ribonucleotide  (cytosol)
   Genes: NC_011144_1_2481645_2481091

3. ATP:2'-deoxy-5-hydroxymethylcytidine-5'-diphosphate phosphotransferase, EC 2.7.4.6
   ATP + 2'-Deoxy-5-hydroxymethylcytidine-5'-diphosphate <=> ADP + 2'-Deoxy-5-hydroxymethylcytidine-5'-triphosphate  (cytosol)
   Genes: NC_011144_1_2038278_2037862

4. ATP:UDP phosphotransferase, EC 2.7.4.6
   ATP + UDP <=> ADP + UTP  (cytosol)
   Genes: NC_011144_1_2038278_2037862

5. UTP phosphohydrolase, EC 3.6.1.15
   H2O + UTP => H+ + Phosphate + UDP  (cytosol)

6. Uridine triphosphate pyrophosphohydrolase, EC 3.6.1.9, 3.6.1.19
   H2O + UTP => 2 H+ + PPi + UMP  (cytosol)
   Genes: NC_011144_1_2481645_2481091

7. FAD nucleotidohydrolase, EC 3.6.1.9, 3.6.1.19
   H2O + FAD => 2 H+ + AMP + FMN  (cytosol)
   Genes: NC_011144_1_2481645_2481091

8. TMDSf, EC 2.1.1.45
   5-10-Methylenetetrahydrofolate + dUMP + FMNH2 <=> H+ + FMN + Tetrahydrofolate + dTMP  (cytosol)
   Genes: NC_011144_1_904288_903488

9. ATP:dTMP phosphotransferase, EC 2.7.4.12, 2.7.4.13, 2.7.4.9
   H+ + ATP + dTMP <=> ADP + dTDP  (cytosol)
   Genes: NC_011144_1_1810570_1809962

10. ATP:dTDP phosphotransferase, EC 2.7.4.6
   ATP + dTDP <=> ADP + TTP  (cytosol)
   Genes: NC_011144_1_2038278_2037862

11. NUCLEOSIDE-TRIPHOSPHATASE-RXN, EC 3.6.1.15
   H2O + TTP => H+ + Phosphate + dTDP  (cytosol)

12. UDP-glucose glucophosphohydrolase, EC 3.6.1.9, 3.6.1.19
   H2O + UDP-glucose => 2 H+ + UMP + Glucose-1-phosphate  (cytosol)
   Genes: NC_011144_1_2481645_2481091

13. ATP:GDP phosphotransferase, EC 2.7.4.6
   ATP + GDP <=> ADP + GTP  (cytosol)
   Genes: NC_011144_1_2038278_2037862

14. GTP phosphohydrolase (vesicle-releasing), EC 3.6.1.15
   H2O + GTP => H+ + Phosphate + GDP  (cytosol)

15. GTP diphosphohydrolase (diphosphate-forming), EC 3.6.1.9, 3.6.1.19
   H2O + GTP => 2 H+ + PPi + GMP  (cytosol)
   Genes: NC_011144_1_2481645_2481091

16. 3'-phosphoadenylyl-sulfate sulfohydrolase, EC 3.6.1.9, 3.6.1.19
   H2O + 3-phosphoadenylylsulfate => 2 H+ + Adenosine 3-5-bisphosphate + Sulfate  (cytosol)
   Genes: NC_011144_1_2481645_2481091

17. Thiamin diphosphate phosphohydrolase, EC 3.6.1.15
   H2O + TPP => 2 H+ + Phosphate + Thiamine phosphate  (cytosol)

18. XTP pyrophosphohydrolase, EC 3.6.1.9, 3.6.1.19
   H2O + XTP => 2 H+ + PPi + XMP  (cytosol)
   Genes: NC_011144_1_2481645_2481091

19. Deamino-NAD+ nucleotidohydrolase, EC 3.6.1.9, 3.6.1.19
   H2O + Deamido-NAD => 2 H+ + AMP + Nicotinate ribonucleotide  (cytosol)
   Genes: NC_011144_1_2481645_2481091

20. Dephospho-CoA nucleotidohydrolase, EC 3.6.1.9, 3.6.1.19
   H2O + Dephospho-CoA => 2 H+ + AMP + Phosphopantetheine  (cytosol)
   Genes: NC_011144_1_2481645_2481091

21. Dinucleotide nucleotidohydrolase, EC 3.6.1.9, 3.6.1.19
   H2O + Dinucleotide => 2 Mononucleotide  (cytosol)
   Genes: NC_011144_1_2481645_2481091

22. nucleoside-triphosphatase (XTP), EC 3.6.1.15
   H2O + XTP => H+ + Phosphate + XDP  (cytosol)

23. inosine triphosphate pyrophosphatase, EC 3.6.1.9, 3.6.1.19
   H2O + 6-Thioinosine-5'-triphosphate => H+ + PPi + 6-Thioinosine 5'-monophosphate  (cytosol)
   Genes: NC_011144_1_2481645_2481091

24. ATP:nucleoside-diphosphate phosphotransferase, EC 2.7.4.6
   ATP + NDP <=> ADP + NTP  (cytosol)
   Genes: NC_011144_1_2038278_2037862

25. NTP phosphohydrolase, EC 3.6.1.15
   H2O + NTP => H+ + Phosphate + NDP  (cytosol)

26. CTP phosphohydrolase, EC 3.6.1.15
   H2O + CTP => H+ + Phosphate + CDP  (cytosol)

27. ATP:CDP phosphotransferase, EC 2.7.4.6
   ATP + CDP <=> ADP + CTP  (cytosol)
   Genes: NC_011144_1_2038278_2037862

28. 2'-Deoxycytidine diphosphate:oxidized-thioredoxin 2'-oxidoreductase, EC 1.17.4.1
   CDP + trdrd => H2O + dCDP + trdox  (cytosol)
   Genes: NC_011144_1_688601_690187

29. ATP:dCDP phosphotransferase, EC 2.7.4.6
   ATP + dCDP <=> ADP + dCTP  (cytosol)
   Genes: NC_011144_1_2038278_2037862

30. nucleoside triphosphate phosphohydrolase, EC 3.6.1.15
   H2O + dCTP => H+ + Phosphate + dCDP  (cytosol)

31. 2'-Deoxyribonucleoside diphosphate:oxidized-thioredoxin 2'-oxidoreductase, EC 1.17.4.1
   H2O + trdox + 2'-Deoxyribonucleoside diphosphate <=> trdrd + Ribonucleoside diphosphate  (cytosol)
   Genes: NC_011144_1_688601_690187

32. 2'-Deoxyadenosine 5'-diphosphate:oxidized-thioredoxin 2'-oxidoreductase, EC 1.17.4.1
   ADP + trdrd => H2O + dADP + trdox  (cytosol)
   Genes: NC_011144_1_688601_690187

33. ATP:dADP phosphotransferase, EC 2.7.4.6
   ATP + dADP <=> ADP + dATP  (cytosol)
   Genes: NC_011144_1_2038278_2037862

34. nucleoside triphosphate phosphohydrolase, EC 3.6.1.15
   H2O + dATP => H+ + Phosphate + dADP  (cytosol)

35. 2'-Deoxyguanosine 5'-diphosphate:oxidized-thioredoxin 2'-oxidoreductase, EC 1.17.4.1
   GDP + trdrd => H2O + dGDP + trdox  (cytosol)
   Genes: NC_011144_1_688601_690187

36. ATP:dGDP phosphotransferase, EC 2.7.4.6
   ATP + dGDP <=> ADP + dGTP  (cytosol)
   Genes: NC_011144_1_2038278_2037862

37. 2'-Deoxyguanosine 5'-triphosphate diphosphohydrolase, EC 3.6.1.9, 3.6.1.19
   H2O + dGTP => 2 H+ + PPi + dGMP  (cytosol)
   Genes: NC_011144_1_2481645_2481091

38. nucleoside triphosphate phosphohydrolase, EC 3.6.1.15
   H2O + dGTP => H+ + Phosphate + dGDP  (cytosol)

39. 2'-Deoxyuridine 5'-diphosphate:oxidized-thioredoxin 2'-oxidoreductase, EC 1.17.4.1
   UDP + trdrd => H2O + dUDP + trdox  (cytosol)
   Genes: NC_011144_1_688601_690187

40. ATP:dUMP phosphotransferase, EC 2.7.4.12, 2.7.4.13, 2.7.4.9
   H+ + ATP + dUMP <=> ADP + dUDP  (cytosol)
   Genes: NC_011144_1_1810570_1809962

41. ATP:dUDP phosphotransferase, EC 2.7.4.6
   ATP + dUDP <=> ADP + dUTP  (cytosol)
   Genes: NC_011144_1_2038278_2037862

42. dUTP nucleotidohydrolase, EC 3.6.1.9, 3.6.1.19
   H2O + dUTP => 2 H+ + PPi + dUMP  (cytosol)
   Genes: NC_011144_1_2481645_2481091

43. 5,10-Methylenetetrahydrofolate:dUMP C-methyltransferase, EC 2.1.1.45
   5-10-Methylenetetrahydrofolate + dUMP => Dihydrofolate + dTMP  (cytosol)
   Genes: NC_011144_1_904288_903488

44. dUTP nucleotidohydrolase, EC 3.6.1.15
   H2O + dUTP => H+ + Phosphate + dUDP  (cytosol)

45. ITP phosphohydrolase, EC 3.6.1.15
   H2O + ITP => H+ + Phosphate + IDP  (cytosol)

46. ATP:IDP phosphotransferase, EC 2.7.4.6
   ATP + IDP <=> ADP + ITP  (cytosol)
   Genes: NC_011144_1_2038278_2037862

47. Inosine 5'-triphosphate pyrophosphohydrolase, EC 3.6.1.9, 3.6.1.19
   H2O + ITP => 2 H+ + PPi + IMP  (cytosol)
   Genes: NC_011144_1_2481645_2481091

48. ATP:dIDP phosphotransferase, EC 2.7.4.6
   ATP + dIDP <=> ADP + dITP  (cytosol)
   Genes: NC_011144_1_2038278_2037862

49. 2'-Deoxyinosine-5'-triphosphate pyrophosphohydrolase, EC 3.6.1.9, 3.6.1.19
   H2O + dITP => 2 H+ + PPi + dIMP  (cytosol)
   Genes: NC_011144_1_2481645_2481091

50. nucleoside-triphosphatase (dITP), EC 3.6.1.15
   H2O + dITP => H+ + Phosphate + dIDP  (cytosol)